Fructose and mannose metabolism in Cyclobacterium marinum DSM 745
Subsystem of KBase model GCF_000222485.1, a genome-scale metabolic model of Cyclobacterium marinum DSM 745. It holds 10 reactions and 12 genes.
The model file names no subsystems; reactions are grouped by the subsystem or pathway that their identifiers have in BiGG, VMH, KEGG or MetaCyc, so a group may be only a fragment of its pathway.

- D-fructose-1-phosphate <-> Glycerone-phosphate + D-Glyceraldehyde in the cytosol. D-Fructose 1-phosphate D-glyceraldehyde-3-phosphate-lyase (EC 4.1.2.13), encoded by CYCMA_RS25005.
- L-Rhamnulose 1-phosphate <-> Glycerone-phosphate + L-Lactaldehyde in the cytosol. L-Rhamnulose-1-phosphate lactaldehyde-lyase (EC 4.1.2.19), encoded by CYCMA_RS07940.
- NADP + GDP-L-fucose <-> NADPH + H+ + GDP-4-dehydro-D-rhamnose in the cytosol. GDP-L-fucose:NADP+ 4-oxidoreductase (3,5-epimerizing) (EC 1.1.1.271), encoded by CYCMA_RS03430.
- NAD + Sorbitol <-> NADH + H+ + D-Fructose in the cytosol. D-Glucitol:NAD+ 2-oxidoreductase (EC 1.1.1.124, 1.1.1.138, 1.1.1.14), encoded by CYCMA_RS03815 and CYCMA_RS16630.
- NAD + D-Mannitol <-> NADH + H+ + D-Fructose in the cytosol. D-Mannitol:NAD+ 2-oxidoreductase (EC 1.1.1.11, 1.1.1.124, 1.1.1.138), encoded by CYCMA_RS07600.
- L-Rhamnose <-> L-Rhamnulose in the cytosol. L-Rhamnose ketol-isomerase (EC 5.3.1.14), encoded by CYCMA_RS07945.
- D-mannose-6-phosphate <-> D-Mannose1-phosphate in the cytosol. D-Mannose 6-phosphate 1,6-phosphomutase (EC 5.4.2.8), encoded by CYCMA_RS05350.
- GDP + D-Mannose1-phosphate <-> Phosphate + GDP-mannose in the cytosol. GDP:D-mannose-1-phosphate guanylyltransferase (EC 2.7.7.22), encoded by CYCMA_RS03435 and CYCMA_RS13835.
- GDP-mannose -> H2O + GDP-4-dehydro-D-rhamnose in the cytosol. GDP-mannose 4,6-hydro-lyase (GDP-4-dehydro-6-deoxy-D-mannose-forming) (EC 4.2.1.47), encoded by CYCMA_RS03425.
- H2O + 2 NAD + GDP-mannose <-> 2 NADH + 3 H+ + GDP-D-mannuronate in the cytosol. GDP-D-mannose:NAD+ 6-oxidoreductase (EC 1.1.1.132), encoded by CYCMA_RS03560.